Pathway: Metabolic pathways - Nothoprocta perdicaria (Chilean tinamou) (part 7 of 13)
KEGG pathway npd01100
Organism: Nothoprocta perdicaria (Chilean tinamou) (Eukaryotes > Animals > Birds > Palaeognathae)
Projected from a reference pathway through KEGG orthologs, so not all of it need apply to this organism.

## Further reactions
- Ammonia <=> L-Glutamine. ATP + L-Glutamate + Ammonia <=> ADP + Orthophosphate + L-Glutamine (R00253, EC 6.3.1.2). Catalysed by glutamine synthetase: GLUL (112950399), 112955888.
- (2R)-3-Sulfolactate <=> 3-Sulfopyruvate. (2R)-3-Sulfolactate + NAD+ <=> 3-Sulfopyruvate + NADH + H+ (R07136, EC 1.1.1.37). Catalysed by malate dehydrogenase: MDH1; malate dehydrogenase: MDH2.
- N-Acetylornithine <=> L-Ornithine. N-Acetylornithine + H2O <=> Acetate + L-Ornithine (R00669, EC 3.5.1.14). Catalysed by aminoacylase: 112953100.
- L-Aspartate <=> beta-Alanine. L-Aspartate <=> beta-Alanine + CO2 (R00489, EC 4.1.1.11, 4.1.1.15). Catalysed by glutamate decarboxylase: GAD2, GAD1; sulfinoalanine decarboxylase / aspartate 1-decarboxylase: GADL1 (112952607), 112959024.
- Acetoacetate <=> (R)-3-Hydroxybutanoate. (R)-3-Hydroxybutanoate + NAD+ <=> Acetoacetate + NADH + H+ (R01361, EC 1.1.1.30). Catalysed by 3-hydroxybutyrate dehydrogenase: 112947449, 112947462.
- Spermine <=> 3-Aminopropanal. Spermine + Oxygen + H2O <=> Spermidine + 3-Aminopropanal + Hydrogen peroxide (R09076, EC 1.5.3.16). Catalysed by spermine oxidase: SMOX (112955566).
- 3-Aminopropanal <=> beta-Alanine. 3-Aminopropanal + NAD+ + H2O <=> beta-Alanine + NADH + H+ (R00904, EC 1.2.1.3, 1.2.1.5). Catalysed by aldehyde dehydrogenase (NAD+): ALDH2, ALDH3A2; aldehyde dehydrogenase (NAD(P)+): 112954045, 112954046, 112954053; aldehyde dehydrogenase family 9 member A1: ALDH9A1; aldehyde dehydrogenase family 7 member A1: ALDH7A1.
- dTDP-glucose <=> dTDP-4-oxo-6-deoxy-D-glucose. dTDP-glucose <=> dTDP-4-oxo-6-deoxy-D-glucose + H2O (R06513, EC 4.2.1.46). Catalysed by dTDP-glucose 4,6-dehydratase: TGDS (112948246).
- N-Acetyl-alpha-D-galactosamine 1-phosphate <=> UDP-N-acetyl-D-galactosamine. UTP + N-Acetyl-alpha-D-galactosamine 1-phosphate <=> Diphosphate + UDP-N-acetyl-D-galactosamine (R10183, EC 2.7.7.83). Catalysed by UDP-N-acetylglucosamine/UDP-N-acetylgalactosamine diphosphorylase: UAP1, UAP1L1.
- Glycerone <=> Glycerone phosphate. ATP + Glycerone <=> ADP + Glycerone phosphate (R01011, EC 2.7.1.29). Catalysed by triose/dihydroxyacetone kinase / FAD-AMP lyase (cyclizing): TKFC (112952734).
- L-Arginine <=> Agmatine. L-Arginine <=> Agmatine + CO2 (R00566, EC 4.1.1.19). Catalysed by arginine decarboxylase: AZIN2 (112950736).
- (S)-Malate <=> Pyruvate + CO2. (S)-Malate + NADP+ <=> Pyruvate + CO2 + NADPH + H+ (R00216, EC 1.1.1.40). Catalysed by malate dehydrogenase (oxaloacetate-decarboxylating)(NADP+): ME3 (112943693), ME1 (112946553).
- Sulfate <=> Adenylyl sulfate. ATP + Sulfate <=> Diphosphate + Adenylyl sulfate (R00529, EC 2.7.7.4). Catalysed by 3'-phosphoadenosine 5'-phosphosulfate synthase: PAPSS2 (112948437), PAPSS1 (112957321).
- Adenylyl sulfate <=> 3'-Phosphoadenylyl sulfate. ATP + Adenylyl sulfate <=> ADP + 3'-Phosphoadenylyl sulfate (R00509, EC 2.7.1.25). Catalysed by 3'-phosphoadenosine 5'-phosphosulfate synthase: PAPSS2, PAPSS1.
- 2,5-Dioxopentanoate <=> 2-Oxoglutarate. 2,5-Dioxopentanoate + NADP+ + H2O <=> 2-Oxoglutarate + NADPH + H+ (R00264, EC 1.2.1.3). Catalysed by aldehyde dehydrogenase (NAD+): ALDH2, ALDH3A2.
- Phenylpyruvate <=> L-Phenylalanine. L-Phenylalanine + 2-Oxoglutarate <=> Phenylpyruvate + L-Glutamate (R00694, EC 2.6.1.1, 2.6.1.5). Catalysed by tyrosine aminotransferase: TAT; aspartate aminotransferase, cytoplasmic: GOT1; aspartate aminotransferase, mitochondrial: GOT2.
- alpha-D-Glucose 6-phosphate <=> D-Glucose 1-phosphate. D-Glucose 1-phosphate <=> alpha-D-Glucose 6-phosphate (R00959, EC 5.4.2.2). Catalysed by phosphoglucomutase: PGM1; phosphoglucomutase / phosphopentomutase: PGM2 (112945946).
- Dihydrolipoylprotein <=> Enzyme N6-(dihydrolipoyl)lysine. Dihydrolipoylprotein + Lipoyl-carrier protein E2 <=> Glycine cleavage system H + Enzyme N6-(dihydrolipoyl)lysine (R12432, EC 2.3.1.204). Catalysed by lipoyltransferase 1: LIPT1.
- L-Glutamate 5-semialdehyde <=> L-Glutamate. L-Glutamate 5-semialdehyde + NADP+ + H2O <=> L-Glutamate + NADPH + H+ (R13148, EC 1.2.1.88). Catalysed by 1-pyrroline-5-carboxylate dehydrogenase: ALDH4A1 (112959550).
- D-Mannose 6-phosphate <=> 3-Deoxy-D-glycero-D-galacto-non-2-ulopyranosonate 9-phosphate. Phosphoenolpyruvate + D-Mannose 6-phosphate + H2O <=> 3-Deoxy-D-glycero-D-galacto-non-2-ulopyranosonate 9-phosphate + Orthophosphate (R11439, EC 2.5.1.132). Catalysed by sialic acid synthase: NANS.
- 3-Deoxy-D-glycero-D-galacto-non-2-ulopyranosonate <=> CMP-3-deoxy-D-glycero-D-galacto-non-2-ulopyranosonate. CTP + 3-Deoxy-D-glycero-D-galacto-non-2-ulopyranosonate <=> Diphosphate + CMP-3-deoxy-D-glycero-D-galacto-non-2-ulopyranosonate (R11441, EC 2.7.7.92). Catalysed by N-acylneuraminate/3-deoxy-D-glycero-D-galacto-nononate cytidylyltransferase: CMAS.
- UDP-glucuronate <=> UDP-D-xylose. UDP-glucuronate <=> UDP-D-xylose + CO2 (R01384, EC 4.1.1.35). Catalysed by UDP-glucuronate decarboxylase: UXS1 (112943327).
- myo-Inositol <=> D-Glucuronate. myo-Inositol + Oxygen <=> D-Glucuronate + H2O (R01184, EC 1.13.99.1). Catalysed by inositol oxygenase: MIOX (112956766).
- N-Acetyl-D-glucosamine <=> N-Acetyl-D-glucosamine 6-phosphate. ATP + N-Acetyl-D-glucosamine <=> ADP + N-Acetyl-D-glucosamine 6-phosphate (R01201, EC 2.7.1.59). Catalysed by N-acetylglucosamine kinase: NAGK (112955540).
- L-Ornithine <=> Putrescine. L-Ornithine <=> Putrescine + CO2 (R00670, EC 4.1.1.17). Catalysed by ornithine decarboxylase: ODC1 (112945464).
- Lc3Cer <=> Paragloboside. UDP-D-galactose + Lc3Cer <=> UDP + Paragloboside (R05977, EC 2.4.1.275, 2.4.1.-). Catalysed by beta-1,4-galactosyltransferase 1: B4GALT1; beta-1,4-galactosyltransferase 2: B4GALT2; beta-1,4-galactosyltransferase 3: B4GALT3, 112951789; beta-1,4-galactosyltransferase 4: B4GALT4 (112951788).
- Hexadecanoic acid <=> Palmitoyl-CoA. ATP + Hexadecanoic acid + CoA <=> AMP + Palmitoyl-CoA + Diphosphate (R01280, EC 6.2.1.3). Catalysed by long-chain-fatty-acid---CoA ligase: ACSL1 (112942605), ACSL4 (112944555), ACSL3 (112947903), ACSL6 (112953087), ACSL5 (112956990); long-chain-fatty-acid---CoA ligase: ACSBG1 (112946704), ACSBG2 (112949110).
- Ubiquinone + NADH + H+ => Ubiquinol + NAD+. Ubiquinone + NADH + H+ + 4 H+ <=> Ubiquinol + NAD+ + 4 H+ (R11945, EC 7.1.1.2). Catalysed by NADH-ubiquinone oxidoreductase chain 1: ND1 (62676474); NADH-ubiquinone oxidoreductase chain 2: ND2 (62676503); NADH-ubiquinone oxidoreductase chain 3: ND3 (62676471); NADH-ubiquinone oxidoreductase chain 4: ND4 (62676482); NADH-ubiquinone oxidoreductase chain 4L: ND4L (62676481); NADH-ubiquinone oxidoreductase chain 5: ND5 (62676494); NADH-ubiquinone oxidoreductase chain 6: ND6 (62676491); NADH dehydrogenase (ubiquinone) Fe-S protein 1: NDUFS1 (112955496); NADH dehydrogenase (ubiquinone) Fe-S protein 2: NDUFS2 (112950615); NADH dehydrogenase (ubiquinone) Fe-S protein 3: NDUFS3 (112943825); NADH dehydrogenase (ubiquinone) Fe-S protein 7: NDUFS7 (112946871); NADH dehydrogenase (ubiquinone) Fe-S protein 8: NDUFS8 (112954054); NADH dehydrogenase (ubiquinone) flavoprotein 1: NDUFV1 (112955500); NADH dehydrogenase (ubiquinone) flavoprotein 2: NDUFV2 (112954142).
- Ubiquinone + Succinate <=> Ubiquinol + Fumarate (R13223, EC 1.3.5.1). Catalysed by succinate dehydrogenase (ubiquinone) flavoprotein subunit: SDHA; succinate dehydrogenase (ubiquinone) iron-sulfur subunit: SDHB.
- D-Ribose 5-phosphate <=> 5-Phospho-alpha-D-ribose 1-diphosphate. ATP + D-Ribose 5-phosphate <=> AMP + 5-Phospho-alpha-D-ribose 1-diphosphate (R01049, EC 2.7.6.1). Catalysed by ribose-phosphate pyrophosphokinase: PRPS2 (112954097), 112960417.
- (Glc)3 (GlcNAc)2 (Man)9 (PP-Dol)1 + Protein asparagine <=> Dolichyl diphosphate + (Glc)3 (GlcNAc)2 (Man)9 (Asn)1. Protein asparagine + G00008 <=> Dolichyl diphosphate + G00009 (R05976, EC 2.4.99.18). Catalysed by dolichyl-diphosphooligosaccharide---protein glycosyltransferase: STT3A (112951987), STT3B (112952600); dolichyl-diphosphooligosaccharide---protein glycosyltransferase subunit 1 (ribophorin I): RPN1 (112958595); dolichyl-diphosphooligosaccharide---protein glycosyltransferase subunit 2 (ribophorin II): RPN2 (112949600); dolichyl-diphosphooligosaccharide---protein glycosyltransferase subunit DAD1/OST2: DAD1 (112958508); dolichyl-diphosphooligosaccharide---protein glycosyltransferase subunit DDOST/WBP1: DDOST (112957400).
- ADP + Orthophosphate <=> ATP + H2O. ATP + H2O <=> ADP + Orthophosphate (R00086, EC 3.6.1.15, 3.6.1.5, 3.6.1.-). Catalysed by adenosinetriphosphatase: ENTPD2 (112955931); apyrase: ENTPD3 (112952665), 112955911, 112956104, ENTPD1 (112957029); nucleoside-triphosphatase: NTPCR (112959372).
- Malonyl-[acyl-carrier protein] + Hexadecanoyl-[acp] <=> 3-Oxostearoyl-[acp]. Hexadecanoyl-[acp] + Malonyl-[acyl-carrier protein] <=> 3-Oxostearoyl-[acp] + Acyl-carrier protein + CO2 (R07762, EC 2.3.1.179, 2.3.1.199). Catalysed by 3-oxoacyl-[acyl-carrier-protein] synthase II: OXSM; elongation of very long chain fatty acids protein 6: ELOVL3 (112956904), ELOVL6 (112957252).
- Octanoyl-[acp] <=> Octanoic acid. Octanoyl-[acp] + H2O <=> Acyl-carrier protein + Octanoic acid (R08157, EC 3.1.2.21). Catalysed by medium-chain acyl-[acyl-carrier-protein] hydrolase: OLAH.
- Decanoyl-[acp] <=> Decanoic acid. Decanoyl-[acp] + H2O <=> Acyl-carrier protein + Decanoic acid (R08158, EC 3.1.2.21). Catalysed by medium-chain acyl-[acyl-carrier-protein] hydrolase: OLAH.
- Tetradecanoyl-[acp] <=> Tetradecanoic acid. Tetradecanoyl-[acp] + H2O <=> Acyl-carrier protein + Tetradecanoic acid (R08159, EC 3.1.2.14). Catalysed by fatty acid synthase, animal type: FASN.
- Hexadecanoyl-[acp] <=> Hexadecanoic acid. Hexadecanoyl-[acp] + H2O <=> Acyl-carrier protein + Hexadecanoic acid (R01706, EC 2.3.1.85). Catalysed by fatty acid synthase, animal type: FASN.
- Hexadecanoic acid <=> Palmitoyl-CoA. Palmitoyl-CoA + H2O <=> CoA + Hexadecanoic acid (R01274, EC 3.1.2.2, 3.1.2.22). Catalysed by acyl-coenzyme A thioesterase 1/2/4: 112942462, 112942463, 112942482, 112942490; palmitoyl-protein thioesterase: PPT1 (112950944), PPT2 (112958191); acyl-coenzyme A thioesterase 7: ACOT7 (112957481).
- Palmitoyl-CoA + Retinol <=> CoA + Retinyl palmitate (R02367, EC 2.3.1.76). Catalysed by diacylglycerol O-acyltransferase 1: DGAT1.
- Links Retinyl palmitate and Hexadecanoic acid + Retinol. Retinyl palmitate + H2O <=> Retinol + Hexadecanoic acid (R02368, EC 3.1.1.-). Catalysed by patatin-like phospholipase domain-containing protein 4: PNPLA4 (112948176).
- Retinol <=> Retinal. Retinol + NAD+ <=> Retinal + NADH + H+ (R02124, EC 1.1.1.1, 1.1.1.105). Catalysed by S-(hydroxymethyl)glutathione dehydrogenase / alcohol dehydrogenase: ADH5 (112952007); retinol dehydrogenase / 3alpha-hydroxysteroid dehydrogenase: 112954704; retinol dehydrogenase 16: 112956390; 17beta-estradiol 17-dehydrogenase / all-trans-retinol dehydrogenase (NAD+) / 3alpha(17beta)-hydroxysteroid dehydrogenase (NAD+): 112956391; all-trans-retinol dehydrogenase (NAD+): SDR16C5 (112956588), 112956597; dehydrogenase/reductase SDR family member 7C: DHRS7C (112953883).
- Retinal <=> beta-Carotene. beta-Carotene + Oxygen <=> 2 Retinal (R00032, EC 1.13.11.63). Catalysed by beta-carotene 15,15'-dioxygenase: BCO1 (112949903).
- Retinal <=> Retinoate. Retinal + NAD+ + H2O <=> Retinoate + NADH + H+ (R02123, EC 1.2.1.36). Catalysed by retinal dehydrogenase: ALDH1A1 (112944392), ALDH1A3 (112948314), ALDH1A2 (112952787).
- Retinoate <=> all-trans-4-Hydroxyretinoic acid. Retinoate + [Reduced NADPH---hemoprotein reductase] + Oxygen <=> all-trans-4-Hydroxyretinoic acid + [Oxidized NADPH---hemoprotein reductase] + H2O (R08392, EC 1.14.14.1, 1.14.14.-). Catalysed by cytochrome P450 family 2 subfamily C: 112950986, 112956875; cytochrome P450 family 3 subfamily A: 112959868; cytochrome P450 family 26 subfamily A: 112957711; cytochrome P450 family 26 subfamily B: 112955553; cytochrome P450 family 26 subfamily C: 112957520.
- Retinal <=> Retinoate. Retinal + Oxygen + H2O <=> Retinoate + Hydrogen peroxide (R02125, EC 1.2.3.1). Catalysed by aldehyde oxidase: 112955066, 112955438.
- Links Retinol and Retinyl ester. Acyl-CoA + Retinol <=> CoA + Retinyl ester (R02366, EC 2.3.1.76). Catalysed by diacylglycerol O-acyltransferase 1: DGAT1.
- Links Retinyl ester and 11-cis-Retinol. Retinyl ester + H2O <=> 11-cis-Retinol + Fatty acid (R08388, EC 3.1.1.64). Catalysed by retinoid isomerohydrolase / lutein isomerase: RPE65 (112945545).
- 11-cis-Retinol <=> 11-cis-Retinyl palmitate. Palmitoyl-CoA + 11-cis-Retinol <=> CoA + 11-cis-Retinyl palmitate (R08381, EC 2.3.1.76). Catalysed by diacylglycerol O-acyltransferase 1: DGAT1.
- 11-cis-Retinol <=> 11-cis-Retinyl palmitate. Palmitoylphosphatidylcholine + 11-cis-Retinol <=> 11-cis-Retinyl palmitate + 2-Acyl-sn-glycero-3-phosphocholine (R08389, EC 2.3.1.135). Catalysed by phosphatidylcholine-retinol O-acyltransferase: LRAT (112949245).
- Retinol <=> Retinal. Retinol + NADP+ <=> Retinal + NADPH + H+ (R08379, EC 1.1.1.300, 1.1.1.-). Catalysed by short-chain dehydrogenase/reductase 3: DHRS3 (112959634); retinol dehydrogenase 8: 112946244, RDH8 (112949025); retinol dehydrogenase 10: RDH10 (112942826); retinol dehydrogenase 12: 112946384.
- Links Retinol and Retinyl ester. Phosphatidylcholine + Retinol <=> 2-Acyl-sn-glycero-3-phosphocholine + Retinyl ester (R08387, EC 2.3.1.135). Catalysed by phosphatidylcholine-retinol O-acyltransferase: LRAT.
- CoA <=> Acyl-carrier protein. CoA + Apo-[acyl-carrier protein] <=> Adenosine 3',5'-bisphosphate + Acyl-carrier protein (R01625, EC 2.7.8.-). Catalysed by 4'-phosphopantetheinyl transferase: AASDHPPT (112949462).
- Pantetheine 4'-phosphate <=> Dephospho-CoA. Dephospho-CoA + H2O <=> Pantetheine 4'-phosphate + AMP (R03036, EC 3.6.1.9). Catalysed by ectonucleotide pyrophosphatase/phosphodiesterase family member 1/3: ENPP1 (112954912), 112954928.
- Acetyl-CoA <=> Malonyl-CoA. Malonyl-CoA <=> Acetyl-CoA + CO2 (R00233, EC 4.1.1.9). Catalysed by malonyl-CoA decarboxylase: MLYCD (112949828).
- Malonyl-CoA <=> Very-long-chain 3-oxoacyl-CoA. Very-long-chain acyl-CoA + Malonyl-CoA <=> Very-long-chain 3-oxoacyl-CoA + CO2 + CoA (R10825, EC 2.3.1.199). Catalysed by elongation of very long chain fatty acids protein 6: ELOVL3, ELOVL6; elongation of very long chain fatty acids protein 2: ELOVL2 (112947295); elongation of very long chain fatty acids protein 5: ELOVL5 (112943149); elongation of very long chain fatty acids protein 1: ELOVL1 (112942334); elongation of very long chain fatty acids protein 4: ELOVL4 (112946604); elongation of very long chain fatty acids protein 7: ELOVL7 (112946021).
- Acetoacetyl-CoA <=> Acetoacetate. Succinyl-CoA + Acetoacetate <=> Succinate + Acetoacetyl-CoA (R00410, EC 2.8.3.5). Catalysed by 3-oxoacid CoA-transferase: OXCT1 (112945970).
- Acetoacetyl-CoA <=> Acetoacetate. ATP + Acetoacetate + CoA <=> AMP + Diphosphate + Acetoacetyl-CoA (R01357, EC 6.2.1.16). Catalysed by acetoacetyl-CoA synthetase: AACS (112945958).
- Cholesterol <=> Cholesterol sulfate. Cholesterol + Sulfate <=> Cholesterol sulfate + H2O (R08941, EC 3.1.6.2). Catalysed by steryl-sulfatase: STS (112948174).
- Cholesterol <=> 7-Dehydrocholesterol. Cholesterol + Oxygen + NADH + H+ <=> 7-Dehydrocholesterol + NAD+ + 2 H2O (R11007, EC 1.14.19.21). Catalysed by cholesterol 7-desaturase: 112955952.
- Cholesterol <=> 7-Dehydrocholesterol. Cholesterol + Oxygen + NADPH + H+ <=> 7-Dehydrocholesterol + NADP+ + 2 H2O (R11008, EC 1.14.19.21). Catalysed by cholesterol 7-desaturase: 112955952.
- 3alpha,7alpha-Dihydroxy-5beta-cholestane <=> 3alpha,7alpha,12alpha-Trihydroxy-5beta-cholestane. 3alpha,7alpha-Dihydroxy-5beta-cholestane + [Reduced NADPH---hemoprotein reductase] + Oxygen <=> 3alpha,7alpha,12alpha-Trihydroxy-5beta-cholestane + [Oxidized NADPH---hemoprotein reductase] + H2O (R07204, EC 1.14.14.139). Catalysed by sterol 12-alpha-hydroxylase: 112953164.
- Episterol <=> 5,7,24(28)-Ergostatrienol. Episterol + 2 Ferrocytochrome b5 + Oxygen + 2 H+ <=> 5,7,24(28)-Ergostatrienol + 2 Ferricytochrome b5 + 2 H2O (R07505). Catalysed by Delta7-sterol 5-desaturase: SC5D.
- 24-Methylenecholesterol <=> 24-epi-Campesterol. 24-Methylenecholesterol + NADPH + H+ <=> 24-epi-Campesterol + NADP+ (R11096, EC 1.3.1.-). Catalysed by Delta24-sterol reductase: DHCR24.
- beta-Alanine <=> beta-Alanyl-L-lysine. ATP + L-Lysine + beta-Alanine <=> ADP + Orthophosphate + beta-Alanyl-L-lysine (R00910, EC 6.3.2.11). Catalysed by carnosine synthase: CARNS1 (112957577).
- beta-Alanine <=> Carnosine. ATP + L-Histidine + beta-Alanine <=> ADP + Orthophosphate + Carnosine (R01164, EC 6.3.2.11). Catalysed by carnosine synthase: CARNS1.
- Carnosine <=> beta-Alanyl-N(pi)-methyl-L-histidine. S-Adenosyl-L-methionine + Carnosine <=> S-Adenosyl-L-homocysteine + beta-Alanyl-N(pi)-methyl-L-histidine (R02144, EC 2.1.1.22). Catalysed by carnosine N-methyltransferase: CARNMT1 (112958200); carnosine N-methyltransferase: 112948592.
- beta-Alanine <=> Carnosine. Carnosine + H2O <=> beta-Alanine + L-Histidine (R01166, EC 3.4.13.18, 3.4.13.20). Catalysed by beta-Ala-His dipeptidase: CNDP1 (112947652); cytosolic nonspecific dipeptidase: CNDP2 (112947629).
- beta-Alanine + N(pi)-Methyl-L-histidine <=> beta-Alanyl-N(pi)-methyl-L-histidine. ATP + N(pi)-Methyl-L-histidine + beta-Alanine <=> ADP + Orthophosphate + beta-Alanyl-N(pi)-methyl-L-histidine (R03286, EC 6.3.2.11). Catalysed by carnosine synthase: CARNS1.
- beta-Alanine + N(pi)-Methyl-L-histidine <=> beta-Alanyl-N(pi)-methyl-L-histidine. beta-Alanyl-N(pi)-methyl-L-histidine + H2O <=> beta-Alanine + N(pi)-Methyl-L-histidine (R03288, EC 3.4.13.20). Catalysed by beta-Ala-His dipeptidase: CNDP1.
- 3-Oxopropanoate <=> beta-Alanine. beta-Alanine + 2-Oxoglutarate <=> 3-Oxopropanoate + L-Glutamate (R00908, EC 2.6.1.19). Catalysed by 4-aminobutyrate aminotransferase / (S)-3-amino-2-methylpropionate transaminase: ABAT.
- Propanoyl-CoA <=> (S)-Methylmalonyl-CoA. (S)-Methylmalonyl-CoA <=> Propanoyl-CoA + CO2 (R00923, EC 4.1.1.-). Catalysed by ethylmalonyl-CoA/methylmalonyl-CoA decarboxylase: ECHDC1 (112951379).
- Methylmalonate <=> (R)-Methylmalonyl-CoA. Methylmalonate + CoA + ATP <=> (R)-Methylmalonyl-CoA + AMP + Diphosphate (R03383, EC 6.2.1.-). Catalysed by malonyl-CoA/methylmalonyl-CoA synthetase: ACSF3 (112949843).
- Propanoyl-CoA <=> 2-Methylacetoacetyl-CoA. Propanoyl-CoA + Acetyl-CoA <=> CoA + 2-Methylacetoacetyl-CoA (R00927, EC 2.3.1.16). Catalysed by acetyl-CoA acyltransferase 2: ACAA2; acetyl-CoA acyltransferase: HADHB; acetyl-CoA acyltransferase 1: ACAA1.
- Propanoyl-CoA <=> Enzyme N6-(S-propyldihydrolipoyl)lysine. Propanoyl-CoA + Enzyme N6-(dihydrolipoyl)lysine <=> CoA + Enzyme N6-(S-propyldihydrolipoyl)lysine (R10998, EC 2.3.1.168). Catalysed by 2-oxoisovalerate dehydrogenase E2 component (dihydrolipoyl transacylase): DBT.
- 2,5-Dichloro-4-oxohex-2-enedioate <=> 2,5-Dichloro-carboxymethylenebut-2-en-4-olide. 2,5-Dichloro-carboxymethylenebut-2-en-4-olide + H2O <=> 2,5-Dichloro-4-oxohex-2-enedioate (R06835, EC 3.1.1.45). Catalysed by carboxymethylenebutenolidase: 112955283, CMBL (112955284).
- L-Glutamate <=> L-Glutamine. L-Glutamine + H2O <=> L-Glutamate + Ammonia (R00256, EC 3.5.1.2, 6.3.5.5). Catalysed by glutaminase: GLS (112954449); carbamoyl-phosphate synthase / aspartate carbamoyltransferase / dihydroorotase: CAD.
- 2-Oxoglutaramate <=> 2-Oxoglutarate. 2-Oxoglutaramate + H2O <=> 2-Oxoglutarate + Ammonia (R00269, EC 3.5.1.3). Catalysed by omega-amidase: NIT2 (112944434).
- L-Glutamate <=> (S)-1-Pyrroline-5-carboxylate. (S)-1-Pyrroline-5-carboxylate + NAD+ + 2 H2O <=> L-Glutamate + NADH + H+ (R00707, EC 1.2.1.88). Catalysed by 1-pyrroline-5-carboxylate dehydrogenase: ALDH4A1.
- 2-Oxoglutarate <=> L-Glutamate. L-Glutamate + NAD+ + H2O <=> 2-Oxoglutarate + Ammonia + NADH + H+ (R00243, EC 1.4.1.3). Catalysed by glutamate dehydrogenase (NAD(P)+): GLUD1.
- Glycine + 2-Oxoglutarate <=> Glyoxylate + L-Glutamate. Glycine + H2O + Oxygen <=> Glyoxylate + Ammonia + Hydrogen peroxide (R00366, EC 1.4.3.3). Catalysed by D-amino-acid oxidase: DAO (112945192).
- Glyoxylate <=> Glycolate. Glycolate + NADP+ <=> Glyoxylate + NADPH + H+ (R00465, EC 1.1.1.79). Catalysed by glyoxylate/hydroxypyruvate reductase: 112946269, GRHPR.
- Glyoxylate <=> (4R)-4-Hydroxy-2-oxoglutarate. (4R)-4-Hydroxy-2-oxoglutarate <=> Pyruvate + Glyoxylate (R00471, EC 4.1.3.16). Catalysed by 4-hydroxy-2-oxoglutarate aldolase: HOGA1 (112957175).
- (4R)-4-Hydroxy-2-oxoglutarate <=> L-erythro-4-Hydroxyglutamate. L-erythro-4-Hydroxyglutamate + 2-Oxoglutarate <=> (4R)-4-Hydroxy-2-oxoglutarate + L-Glutamate (R05052, EC 2.6.1.1). Catalysed by aspartate aminotransferase, cytoplasmic: GOT1; aspartate aminotransferase, mitochondrial: GOT2.
- L-erythro-4-Hydroxyglutamate <=> L-1-Pyrroline-3-hydroxy-5-carboxylate. L-1-Pyrroline-3-hydroxy-5-carboxylate + NAD+ + 2 H2O <=> L-erythro-4-Hydroxyglutamate + NADH + H+ (R04444, EC 1.2.1.88). Catalysed by 1-pyrroline-5-carboxylate dehydrogenase: ALDH4A1.
- L-erythro-4-Hydroxyglutamate <=> L-1-Pyrroline-3-hydroxy-5-carboxylate. L-1-Pyrroline-3-hydroxy-5-carboxylate + NADP+ + 2 H2O <=> L-erythro-4-Hydroxyglutamate + NADPH + H+ (R04445, EC 1.2.1.88). Catalysed by 1-pyrroline-5-carboxylate dehydrogenase: ALDH4A1.
- L-erythro-4-Hydroxyglutamate <=> L-4-Hydroxyglutamate semialdehyde. L-erythro-4-Hydroxyglutamate + NADH + H+ <=> L-4-Hydroxyglutamate semialdehyde + NAD+ + H2O (R05051, EC 1.2.1.88). Catalysed by 1-pyrroline-5-carboxylate dehydrogenase: ALDH4A1.
- L-Serine + Glyoxylate <=> Glycine + Hydroxypyruvate. L-Serine + Pyruvate <=> Hydroxypyruvate + L-Alanine (R00585, EC 2.6.1.51). Catalysed by alanine-glyoxylate transaminase / serine-glyoxylate transaminase / serine-pyruvate transaminase: AGXT.
- Pyridoxine <=> Pyridoxine phosphate. ATP + Pyridoxine <=> ADP + Pyridoxine phosphate (R01909, EC 2.7.1.35). Catalysed by pyridoxine kinase: PDXK (112944685).
- Pyridoxine <=> Pyridoxine phosphate. Pyridoxine + Orthophosphate <=> Pyridoxine phosphate + H2O (R01911, EC 3.1.3.74). Catalysed by pyridoxal phosphatase: PDXP (112947779); pyridoxal phosphate phosphatase PHOSPHO2: PHOSPHO2 (112953892).
- Hydroxypyruvate <=> 2-Hydroxy-3-oxopropanoate (R01394, EC 5.3.1.22). Catalysed by hydroxypyruvate isomerase: HYI (112945491).
- Glycine <=> L-2-Amino-3-oxobutanoic acid. Acetyl-CoA + Glycine <=> CoA + L-2-Amino-3-oxobutanoic acid (R00371, EC 2.3.1.29). Catalysed by glycine C-acetyltransferase: GCAT (112947742).
- Glycine <=> L-Threonine. L-Threonine <=> Glycine + Acetaldehyde (R00751, EC 4.1.2.48). Catalysed by threonine aldolase: 112945313.
- L-Threonine <=> L-2-Amino-3-oxobutanoic acid. L-Threonine + NAD+ <=> L-2-Amino-3-oxobutanoic acid + NADH + H+ (R01465, EC 1.1.1.103). Catalysed by threonine 3-dehydrogenase: 112948564.
- L-Aspartate <=> N-Acetyl-L-aspartate. Acetyl-CoA + L-Aspartate <=> CoA + N-Acetyl-L-aspartate (R00487, EC 2.3.1.17). Catalysed by aspartate N-acetyltransferase: ASPNAT (112943030).
- L-Aspartate <=> N-Acetyl-L-aspartate. N-Acetyl-L-aspartate + H2O <=> Acetate + L-Aspartate (R00488, EC 3.5.1.15). Catalysed by aspartoacylase: ASPA (112954573).
- D-Aspartate <=> Oxaloacetate. D-Aspartate + H2O + Oxygen <=> Oxaloacetate + Ammonia + Hydrogen peroxide (R00359, EC 1.4.3.1). Catalysed by D-aspartate oxidase: DDO (112948465).
- Acetate <=> Acetyl-CoA. Acetyl-CoA + H2O <=> CoA + Acetate (R00227, EC 3.1.2.1). Catalysed by acetyl-CoA hydrolase: ACOT12 (112946777).
- Acetate <=> Acetyl adenylate. ATP + Acetate <=> Diphosphate + Acetyl adenylate (R00316, EC 6.2.1.1). Catalysed by acetyl-CoA synthetase: ACSS1, ACSS2, 112957965.
- Acetyl adenylate <=> Acetyl-CoA. Acetyl adenylate + CoA <=> AMP + Acetyl-CoA (R00236, EC 6.2.1.1). Catalysed by acetyl-CoA synthetase: ACSS1, ACSS2, 112957965.
- Acetaldehyde <=> Acetate. Acetaldehyde + NAD+ + H2O <=> Acetate + NADH + H+ (R00710, EC 1.2.1.3). Catalysed by aldehyde dehydrogenase (NAD+): ALDH2, ALDH3A2; aldehyde dehydrogenase family 9 member A1: ALDH9A1; aldehyde dehydrogenase family 7 member A1: ALDH7A1.
- Acetaldehyde <=> Acetate. Acetaldehyde + NADP+ + H2O <=> Acetate + NADPH + H+ (R00711, EC 1.2.1.5). Catalysed by aldehyde dehydrogenase (NAD(P)+): 112954045, 112954046, 112954053.
- Pyruvate <=> (R)-Lactate. (R)-Lactate + 2 Ferricytochrome c <=> Pyruvate + 2 Ferrocytochrome c + 2 H+ (R00197, EC 1.1.2.4). Catalysed by D-lactate dehydrogenase (cytochrome): LDHD (112943198).
- Acetyl phosphate <=> Acetate. Acetyl phosphate + H2O <=> Acetate + Orthophosphate (R00317, EC 3.6.1.7). Catalysed by acylphosphatase: ACYP2 (112942798), ACYP1 (112958005).
- Pyruvate <=> Acetyl-CoA. Pyruvate + CoA + NAD+ <=> Acetyl-CoA + CO2 + NADH + H+ (R00209, EC 1.2.1.104). Catalysed by pyruvate dehydrogenase E1 component subunit alpha: PDHA1 (112958291); pyruvate dehydrogenase E1 component subunit beta: PDHB (112958633); dihydrolipoyl dehydrogenase: DLD; pyruvate dehydrogenase E2 component (dihydrolipoyllysine-residue acetyltransferase): DLAT (112948717).
- Pyruvate <=> (S)-Lactate. (S)-Lactate + NAD+ <=> Pyruvate + NADH + H+ (R00703, EC 1.1.1.27). Catalysed by L-lactate dehydrogenase: LDHB (112944370), LDHA (112951460).
- Pyruvate <=> L-Cysteine. L-Cysteine + H2O <=> Hydrogen sulfide + Pyruvate + Ammonia (R00782, EC 4.4.1.13). Catalysed by kynurenine---oxoglutarate transaminase / cysteine-S-conjugate beta-lyase / glutamine---phenylpyruvate transaminase: KYAT3, KYAT1.
- L-Cystine <=> Thiocysteine. L-Cystine + H2O <=> Pyruvate + Ammonia + Thiocysteine (R02408, EC 4.4.1.13). Catalysed by kynurenine---oxoglutarate transaminase / cysteine-S-conjugate beta-lyase / glutamine---phenylpyruvate transaminase: KYAT3, KYAT1.
- L-Cysteate <=> 3-Sulfopyruvate. L-Cysteate + 2-Oxoglutarate <=> 3-Sulfopyruvate + L-Glutamate (R02433, EC 2.6.1.1). Catalysed by aspartate aminotransferase, cytoplasmic: GOT1; aspartate aminotransferase, mitochondrial: GOT2.
- Pyruvate <=> Mercaptopyruvate. Mercaptopyruvate + Thioredoxin <=> Hydrogen sulfide + Pyruvate + Thioredoxin disulfide (R03105, EC 2.8.1.2). Catalysed by thiosulfate/3-mercaptopyruvate sulfurtransferase: MPST (112947723), TST (112947724).
- Mercaptopyruvate <=> L-Cysteine. L-Cysteine + 2-Oxoglutarate <=> Mercaptopyruvate + L-Glutamate (R00895, EC 2.6.1.3). Catalysed by cysteine transaminase: CISD1 (112952211).
- 3-Sulfinylpyruvate <=> 3-Sulfino-L-alanine. 3-Sulfino-L-alanine + 2-Oxoglutarate <=> 3-Sulfinylpyruvate + L-Glutamate (R02619, EC 2.6.1.1). Catalysed by aspartate aminotransferase, cytoplasmic: GOT1; aspartate aminotransferase, mitochondrial: GOT2.
- 3-Sulfino-L-alanine <=> L-Cysteine. L-Cysteine + Oxygen <=> 3-Sulfino-L-alanine (R00893, EC 1.13.11.20). Catalysed by cysteine dioxygenase: CDO1 (112958883).
- L-Cysteine + [Enzyme]-cysteine <=> [Enzyme]-S-sulfanylcysteine. [Enzyme]-cysteine + L-Cysteine <=> [Enzyme]-S-sulfanylcysteine + L-Alanine (R07460, EC 2.8.1.7). Catalysed by cysteine desulfurase: NFS1 (112945659).
- 3-Sulfino-L-alanine <=> Hypotaurine. 3-Sulfino-L-alanine <=> Hypotaurine + CO2 (R02466, EC 4.1.1.15, 4.1.1.29). Catalysed by glutamate decarboxylase: GAD2, GAD1; sulfinoalanine decarboxylase / aspartate 1-decarboxylase: GADL1, 112959024.
- Taurine <=> L-Cysteate. L-Cysteate <=> Taurine + CO2 (R01682, EC 4.1.1.15, 4.1.1.29). Catalysed by glutamate decarboxylase: GAD2, GAD1; sulfinoalanine decarboxylase / aspartate 1-decarboxylase: GADL1, 112959024.
- Hypotaurine <=> Taurine. Hypotaurine + NADPH + H+ + Oxygen <=> Taurine + NADP+ + H2O (R12959, EC 1.8.1.-). Catalysed by dimethylaniline monooxygenase (N-oxide forming) / hypotaurine monooxygenase: 112951167, 112951168, 112951169, 112951171.
- Mercaptopyruvate <=> L-Cysteine. L-Cysteine + 2-Oxoglutarate <=> Mercaptopyruvate + Glutamate (R00896, EC 2.6.1.1). Catalysed by aspartate aminotransferase, cytoplasmic: GOT1; aspartate aminotransferase, mitochondrial: GOT2.
- Phosphoenolpyruvate <=> Pyruvate. Nucleoside triphosphate + Pyruvate <=> NDP + Phosphoenolpyruvate (R02320, EC 2.7.1.40). Catalysed by pyruvate kinase: PKM.
- 2-Oxoglutarate <=> Succinyl-CoA. 2-Oxoglutarate + CoA + NAD+ <=> Succinyl-CoA + CO2 + NADH + H+ (R08549, EC 1.2.1.105). Catalysed by 2-oxoglutarate dehydrogenase E1 component: OGDHL, OGDH; dihydrolipoyl dehydrogenase: DLD; 2-oxoglutarate dehydrogenase E2 component (dihydrolipoamide succinyltransferase): DLST.
- D-Glutamate <=> D-Glutamine. D-Glutamine + H2O <=> D-Glutamate + Ammonia (R01579, EC 3.5.1.2). Catalysed by glutaminase: GLS.
- D-Glutamate <=> 5-Oxo-D-proline. D-Glutamate <=> 5-Oxo-D-proline + H2O (R01583, EC 4.2.1.48). Catalysed by D-glutamate cyclase: DGLUCY (112953467).
- trans,trans-Farnesyl diphosphate <=> Squalene. 2 trans,trans-Farnesyl diphosphate + NADPH + H+ <=> Squalene + 2 Diphosphate + NADP+ (R06223, EC 2.5.1.21). Catalysed by farnesyl-diphosphate farnesyltransferase: FDFT1.
